One subsystem of Nostoc-punctiforme (paromita98/RECONSTRUCTION-OF-GENOME-SCALE-METABOLIC-MODEL), a genome-scale metabolic model of Nostoc punctiforme: 15 reactions and 5 genes.

- ATP + Glucose-1-phosphate <=> PPi + ADPglucose in the cytosol. ATP:alpha-D-glucose-1-phosphate adenylyltransferase (EC 2.7.7.27), encoded by NC_010628_1_7528732_7527446. KEGG R00948; MetaNetX MNXR100243.
- ADPglucose + glycogen(n-1) => ADP + Glycogen in the cytosol. glycogen synthase (ADPGlc) (EC 2.4.1.21), encoded by NC_010628_1_4795238_4796545.
- Amylose <=> Glycogen in the cytosol. 1,4-alpha-glucan branching enzyme (EC 2.4.1.18), encoded by NC_010628_1_216884_214650.
- Glucose-1-phosphate <=> D-glucose-6-phosphate in the cytosol. alpha-D-Glucose 1-phosphate 1,6-phosphomutase (EC 5.4.2.2, 2.7.5.1), no gene assigned. KEGG R08639; MetaNetX MNXR102548.
- D-glucose-6-phosphate <=> D-fructose-6-phosphate in the cytosol. D-glucose-6-phosphate aldose-ketose-isomerase (EC 5.3.1.9), encoded by NC_010628_1_4940007_4941527. KEGG R00771; MetaNetX MNXR106678.
- beta-D-Glucose 6-phosphate <=> D-fructose-6-phosphate in the cytosol. beta-D-Glucose 6-phosphate ketol-isomerase (EC 5.3.1.9), encoded by NC_010628_1_4940007_4941527.
- D-glucose-6-phosphate <=> beta-D-Glucose 6-phosphate in the cytosol. alpha-D-Glucose 6-phosphate ketol-isomerase (EC 5.3.1.9), encoded by NC_010628_1_4940007_4941527.
- Glucose-1-phosphate <=> beta-D-Glucose 6-phosphate in the cytosol. alpha-D-glucose 1,6-phosphomutase (EC 5.4.2.2, 2.7.5.1), no gene assigned.
- Ribose 1-phosphate <=> ribose-5-phosphate in the cytosol. D-Ribose 1,5-phosphomutase (EC 5.4.2.2, 2.7.5.1), no gene assigned. MetaNetX MNXR106810.
- alpha-D-Hexose 1-phosphate <=> alpha-D-Hexose 6-phosphate in the cytosol. alpha-D-Hexose 1-phosphate 1,6-phosphomutase (EC 5.4.2.2, 2.7.5.1), no gene assigned. KEGG R03319; MetaNetX MNXR108091.
- branching glycogen => Glycogen in the cytosol. 1,4-alpha-glucan branching enzyme (glycogen -> bglycogen) (EC 2.4.1.18), encoded by NC_010628_1_216884_214650.
- Ribose 1-phosphate <=> alpha-D-Ribose 5-phosphate in the cytosol. D-Ribose 1,5-phosphomutase (EC 5.4.2.2, 2.7.5.1), no gene assigned.
- 6-O-phosphonato-alpha-D-glucopyranose <=> 6-O-phosphonato-beta-D-fructofuranose in the cytosol. alpha-D-Glucose 6-phosphate ketol-isomerase (EC 5.3.1.9), encoded by NC_010628_1_4940007_4941527.
- H2O + 4 ATP + 4 Glucose-1-phosphate => 4 PPi + 4 ADP + glycogen(n-1) in the cytosol. rxn90051_c0 (EC 2.4.1.21), encoded by NC_010628_1_4795238_4796545.
- H2O + Glycogen => Maltose + Amylotriose in the extracellular space. debranching enzyme, glycogen α-1,6-glucanohydrolase (EC 3.2.1.68), encoded by NC_010628_1_5842464_5840389.

Subsystem: starch biosynthesis